Transport [c, gm] in Saccharomyces cerevisiae S288C
Subsystem of The Consensus Genome-Scale Metabolic Model of Yeast (cltorrealba/DC_dFBA_Zenteno), a genome-scale metabolic model of Saccharomyces cerevisiae S288C. It holds 6 reactions.

- H2O [cytoplasm] ⇌ H2O [Golgi membrane]. H2O transport, cytoplasm-Golgi membrane, no gene assigned. MetaNetX MNXR98641.
- phosphate [cytoplasm] ⇌ phosphate [Golgi membrane]. phosphate transport, cytoplasm-Golgi membrane, no gene assigned. MetaNetX MNXR102871.
- H+ [cytoplasm] ⇌ H+ [Golgi membrane]. H+ transport, cytoplasm-Golgi membrane, no gene assigned. MetaNetX MNXR100765.
- CO2 [cytoplasm] ⇌ CO2 [Golgi membrane]. carbon dioxide transport, cytoplasm-Golgi membrane, no gene assigned. MetaNetX MNXR96810.
- ATP [cytoplasm] ⇌ ATP [Golgi membrane]. ATP transport, cytoplasm-Golgi membrane, no gene assigned. MetaNetX MNXR96140.
- ADP [cytoplasm] ⇌ ADP [Golgi membrane]. ADP transport, cytoplasm-Golgi membrane, no gene assigned. MetaNetX MNXR95484.